One subsystem of halo_metacyc_kegg (Halo-GEM), a genome-scale metabolic model of an organism that the file does not name: 3 reactions and 12 genes.

reaction | equation | compartment | EC | gene rule | PMID
serine hydroxymethyltransferase;5,10-methylenetetrahydrofolate:glycine hydroxymethyltransferase | L-serine + H4PteGlun ⇌ glycine + (-)CH2H4folate + H2O | system | 2.1.2.1 | TD01GL000423 or TD01GL002593 | -
glycine decarboxylase;glycine cleavage complex;gcv system | glycine + NAD+ + H4PteGlun ⇌ ammonium + CO2 + (-)CH2H4folate + NADH | system | - | TD01GL001060 or TD01GL001915 or TD01GL001918 | -
glycolate oxidase | glycolate + oxygen → glyoxylate + hydrogen peroxide | system | 1.1.3.15 | TD01GL003030 or TD01GL000685 or TD01GL001238 or TD01GL001229 or TD01GL003507 or TD01GL003031 or TD01GL003032 | -

Subsystem: photorespiration